A KEGG organism pathway
Organism: Sinorhizobium fredii NGR234 (Prokaryotes > Bacteria > Alphaproteobacteria > Sinorhizobium)
Projected from a reference pathway through KEGG orthologs, so not all of it need apply to this organism.

Reaction sequence 1 (genes listed for only part of it):
(1) Catechol => cis,cis-Muconate. Catechol + Oxygen <=> cis,cis-Muconate (R00817, EC 1.13.11.1). Catalysed by catechol 1,2-dioxygenase: NGR_b05930.
(2) cis,cis-Muconate <=> (S)-5-Oxo-2,5-dihydrofuran-2-acetate. Reaction R06989. No gene is listed for this step.
(3) (S)-5-Oxo-2,5-dihydrofuran-2-acetate <=> 2-Oxo-2,3-dihydrofuran-5-acetate. Reaction R06990. No gene is listed for this step.
(4) 2-Oxo-2,3-dihydrofuran-5-acetate => 3-Oxoadipate. 2-Oxo-2,3-dihydrofuran-5-acetate + H2O <=> 3-Oxoadipate (R02991, EC 3.1.1.24). Catalysed by 3-oxoadipate enol-lactonase: NGR_b21240, NGR_b01930.

Further reactions:
  2-Hydroxycyclohexane-1-carbonyl-CoA => 2-Oxocyclohexane-1-carbonyl-CoA. 2-Hydroxycyclohexane-1-carbonyl-CoA + NAD+ <=> 2-Oxocyclohexane-1-carbonyl-CoA + NADH + H+ (R05582, EC 1.1.1.-). Catalysed by 2-hydroxycyclohexanecarboxyl-CoA dehydrogenase: fabG3 (NGR_c06050).
  Cyclohexane-1-carboxylate => trans-4-Hydroxycyclohexanecarboxylate. Cyclohexane-1-carboxylate + 2 Reduced ferredoxin + Oxygen + 2 H+ <=> trans-4-Hydroxycyclohexanecarboxylate + 2 Oxidized ferredoxin + H2O (R13327, EC 1.14.15.40). Catalysed by 3-phenylpropionate/trans-cinnamate dioxygenase ferredoxin reductase component: NGR_b17090, NGR_b16350, NGR_c04050, NGR_b07640, mocF (NGR_b23540), NGR_b14750; ferredoxin, 2Fe-2S: NGR_c16660, NGR_b16340, NGR_b07650, NGR_b14760.
  Catechol => 2-Hydroxymuconate semialdehyde. Catechol + Oxygen <=> 2-Hydroxymuconate semialdehyde (R00816, EC 1.13.11.2). Catalysed by catechol 2,3-dioxygenase: NGR_c07430.
  2-Hydroxy-2,4-pentadienoate => 4-Hydroxy-2-oxopentanoate. 2-Hydroxy-2,4-pentadienoate + H2O <=> 4-Hydroxy-2-oxopentanoate (R02601, EC 4.2.1.80). Catalysed by 2-keto-4-pentenoate hydratase: NGR_b22610.
  2-Hydroxymuconate <=> gamma-Oxalocrotonate (R03966, EC 5.3.2.6). Catalysed by 4-oxalocrotonate tautomerase: NGR_c18270.
  3-Oxoadipyl-CoA => Succinyl-CoA + Acetyl-CoA. Succinyl-CoA + Acetyl-CoA <=> CoA + 3-Oxoadipyl-CoA (R00829, EC 2.3.1.174). Catalysed by 3-oxoadipyl-CoA thiolase: NGR_b21430.
  3,4-Dihydroxybenzoate => 3-Carboxy-cis,cis-muconate. 3,4-Dihydroxybenzoate + Oxygen <=> 3-Carboxy-cis,cis-muconate (R01631, EC 1.13.11.3). Catalysed by protocatechuate 3,4-dioxygenase, alpha subunit: pcaG (NGR_b21210); protocatechuate 3,4-dioxygenase, beta subunit: pcaH (NGR_b21220).
  3-Carboxy-cis,cis-muconate => 2-Carboxy-2,5-dihydro-5-oxofuran-2-acetate. 2-Carboxy-2,5-dihydro-5-oxofuran-2-acetate <=> 3-Carboxy-cis,cis-muconate (R03307, EC 5.5.1.2). Catalysed by 3-carboxy-cis,cis-muconate cycloisomerase: pcaB (NGR_b21200).
  2-Carboxy-2,5-dihydro-5-oxofuran-2-acetate <=> 2-Oxo-2,3-dihydrofuran-5-acetate. 2-Carboxy-2,5-dihydro-5-oxofuran-2-acetate <=> 2-Oxo-2,3-dihydrofuran-5-acetate + CO2 (R03470, EC 4.1.1.44). Catalysed by 4-carboxymuconolactone decarboxylase: NGR_b14440, NGR_b21230.
  Parapyruvate => Pyruvate. Parapyruvate <=> 2 Pyruvate (R00008, EC 4.1.3.17). Catalysed by 4-hydroxy-4-methyl-2-oxoglutarate aldolase: NGR_b16370, NGR_b01660, NGR_b14730.
  4-Hydroxybenzoate <=> 3,4-Dihydroxybenzoate. 4-Hydroxybenzoate + Oxygen + NADPH + H+ <=> 3,4-Dihydroxybenzoate + NADP+ + H2O (R01298, EC 1.14.13.2). Catalysed by p-hydroxybenzoate 3-monooxygenase: pobA (NGR_b12590).
  3-Hydroxypimeloyl-CoA => 3-Oxopimeloyl-CoA. 3-Hydroxypimeloyl-CoA + NAD+ <=> 3-Oxopimeloyl-CoA + NADH + H+ (R05305, EC 1.1.1.35). Catalysed by 3-hydroxyacyl-CoA dehydrogenase / enoyl-CoA hydratase / 3-hydroxybutyryl-CoA epimerase: fadB (NGR_c01670); 3-hydroxyacyl-CoA dehydrogenase: NGR_c26080.
  Glutaryl-CoA => Crotonoyl-CoA. Glutaryl-CoA + Electron-transferring flavoprotein <=> Crotonoyl-CoA + Reduced electron-transferring flavoprotein + CO2 (R02488, EC 1.3.8.6). Catalysed by glutaryl-CoA dehydrogenase: gcdH (NGR_b13350).
  Crotonoyl-CoA => (S)-3-Hydroxybutanoyl-CoA. (S)-3-Hydroxybutanoyl-CoA <=> Crotonoyl-CoA + H2O (R03026, EC 4.2.1.17). Catalysed by enoyl-CoA hydratase: NGR_c37150; 3-hydroxyacyl-CoA dehydrogenase / enoyl-CoA hydratase / 3-hydroxybutyryl-CoA epimerase: fadB.
  (S)-3-Hydroxybutanoyl-CoA => Acetoacetyl-CoA. (S)-3-Hydroxybutanoyl-CoA + NADP+ <=> Acetoacetyl-CoA + NADPH + H+ (R01976, EC 1.1.1.157). Catalysed by 3-hydroxybutyryl-CoA dehydrogenase: hbdA (NGR_c26920).
  Acetoacetyl-CoA => Acetyl-CoA. 2 Acetyl-CoA <=> CoA + Acetoacetyl-CoA (R00238, EC 2.3.1.9). Catalysed by acetyl-CoA C-acetyltransferase: fadA (NGR_c01680), NGR_c05020, NGR_c29930, NGR_c32720.
  (1E)-4-Oxobut-1-ene-1,2,4-tricarboxylate => 4-Carboxy-4-hydroxy-2-oxoadipate. 4-Carboxy-4-hydroxy-2-oxoadipate <=> (1E)-4-Oxobut-1-ene-1,2,4-tricarboxylate + H2O (R04478, EC 4.2.1.83). Catalysed by 4-oxalmesaconate hydratase: NGR_b14820, NGR_b16280.
  4-Carboxy-4-hydroxy-2-oxoadipate <=> Oxaloacetate + Pyruvate (R00350, EC 4.1.3.17). Catalysed by 4-hydroxy-4-methyl-2-oxoglutarate aldolase: NGR_b16370, NGR_b01660, NGR_b14730.
  3-Sulfocatechol => 2-Hydroxymuconate. 3-Sulfocatechol + Oxygen + H2O <=> 2-Hydroxymuconate + Sulfite (R07795, EC 1.13.11.2). Catalysed by catechol 2,3-dioxygenase: NGR_c07430.

Name of this pathway: Benzoate degradation - Sinorhizobium fredii NGR234
KEGG pathway rhi00362
Class: Metabolism > Xenobiotics biodegradation and metabolism
